A KEGG organism pathway
Organism: Neofusicoccum parvum (Eukaryotes > Fungi > Ascomycetes > Dothideomycetes) (part 3 of 10)
Genes are placed on KEGG's reference pathway by orthology. The organism may not use every step.

Reaction sequence 31
3. (2R,3S)-3-Isopropylmalate <=> 4-Methyl-2-oxopentanoate. (2R,3S)-3-Isopropylmalate + NAD+ <=> (2S)-2-Isopropyl-3-oxosuccinate + NADH + H+ (R04426, EC 1.1.1.85). Catalysed by 3-isopropylmalate dehydrogenase: UCRNP2_6001. Then: 4-Methyl-2-oxopentanoate + CO2 <=> (2S)-2-Isopropyl-3-oxosuccinate (R01652). Non-enzymatic.

Reaction sequence 32
1. Acetyl-CoA <=> Malonyl-CoA. ATP + Acetyl-CoA + HCO3- <=> ADP + Orthophosphate + Malonyl-CoA (R00742, EC 6.4.1.2). Catalysed by acetyl-CoA carboxylase / biotin carboxylase 1: UCRNP2_9961.
2. Malonyl-CoA <=> Malonyl-[acyl-carrier protein]. Malonyl-CoA + Acyl-carrier protein <=> CoA + Malonyl-[acyl-carrier protein] (R01626, EC 2.3.1.39, 2.3.1.86). Catalysed by [acyl-carrier-protein] S-malonyltransferase: UCRNP2_8985; fatty acid synthase subunit beta, fungi type: UCRNP2_2698, UCRNP2_7996.
3. From the substrate of step 1: Acetyl-CoA <=> Acetyl-[acyl-carrier protein]. Acetyl-CoA + Acyl-carrier protein <=> CoA + Acetyl-[acyl-carrier protein] (R01624, EC 2.3.1.86). Catalysed by fatty acid synthase subunit beta, fungi type: UCRNP2_2698, UCRNP2_7996.
4. Acetyl-[acyl-carrier protein] + Malonyl-[acyl-carrier protein] <=> Acetoacetyl-[acp]. Reaction R04355 (UCRNP2_2699, UCRNP2_3239, UCRNP2_4858, UCRNP2_7999), as in step 1 of reaction sequence 1.

Reaction sequence 33
1. sn-Glycerol 3-phosphate <=> 1-Acyl-sn-glycerol 3-phosphate. sn-Glycerol 3-phosphate + Acyl-CoA <=> 1-Acyl-sn-glycerol 3-phosphate + CoA (R00851, EC 2.3.1.15). Catalysed by glycerol-3-phosphate O-acyltransferase / dihydroxyacetone phosphate acyltransferase: UCRNP2_3087, UCRNP2_3509.
2. 1-Acyl-sn-glycerol 3-phosphate <=> Phosphatidate. Phosphatidate + CoA <=> 1-Acyl-sn-glycerol 3-phosphate + Acyl-CoA (R02241, EC 2.3.1.51). Catalysed by lysophosphatidate acyltransferase: UCRNP2_3857; lysophospholipid acyltransferase: UCRNP2_6951; TAG lipase / steryl ester hydrolase / phospholipase A2 / LPA acyltransferase: UCRNP2_4349; 1-acylglycerol-3-phosphate O-acyltransferase: UCRNP2_1669.
3. Phosphatidate <=> 1,2-Diacyl-sn-glycerol. Phosphatidate + H2O <=> 1,2-Diacyl-sn-glycerol + Orthophosphate (R02239, EC 3.1.3.4). Catalysed by phosphatidate phosphatase LPIN: UCRNP2_5390.
4. 1,2-Diacyl-sn-glycerol <=> Triacylglycerol. Triacylglycerol + CoA <=> 1,2-Diacyl-sn-glycerol + Acyl-CoA (R02251, EC 2.3.1.20). Catalysed by diacylglycerol O-acyltransferase 1: UCRNP2_5448.

Reaction sequence 34
1. D-Fructose 6-phosphate <=> D-Glucosamine 6-phosphate. L-Glutamine + D-Fructose 6-phosphate <=> L-Glutamate + D-Glucosamine 6-phosphate (R00768, EC 2.6.1.16). Catalysed by glutamine---fructose-6-phosphate transaminase (isomerizing): UCRNP2_10141.
2. D-Glucosamine 6-phosphate <=> N-Acetyl-D-glucosamine 6-phosphate. Acetyl-CoA + D-Glucosamine 6-phosphate <=> CoA + N-Acetyl-D-glucosamine 6-phosphate (R02058, EC 2.3.1.4). Catalysed by glucosamine-phosphate N-acetyltransferase: UCRNP2_857.
3. N-Acetyl-D-glucosamine 6-phosphate <=> N-Acetyl-alpha-D-glucosamine 1-phosphate (R08193, EC 5.4.2.3). Catalysed by phosphoacetylglucosamine mutase: UCRNP2_9449.
4. N-Acetyl-alpha-D-glucosamine 1-phosphate <=> UDP-N-acetyl-alpha-D-glucosamine. UTP + N-Acetyl-alpha-D-glucosamine 1-phosphate <=> Diphosphate + UDP-N-acetyl-alpha-D-glucosamine (R00416, EC 2.7.7.23). Catalysed by UDP-N-acetylglucosamine/UDP-N-acetylgalactosamine diphosphorylase: UCRNP2_7328.

Reaction sequence 35
1. 3-Phospho-D-glycerate <=> 3-Phosphonooxypyruvate. 3-Phospho-D-glycerate + NAD+ <=> 3-Phosphonooxypyruvate + NADH + H+ (R01513, EC 1.1.1.95). Catalysed by D-3-phosphoglycerate dehydrogenase / 2-oxoglutarate reductase: UCRNP2_6081, UCRNP2_6771.
2. 3-Phosphonooxypyruvate <=> O-Phospho-L-serine. O-Phospho-L-serine + 2-Oxoglutarate <=> 3-Phosphonooxypyruvate + L-Glutamate (R04173, EC 2.6.1.52). Catalysed by phosphoserine aminotransferase: UCRNP2_9477.
3. O-Phospho-L-serine <=> L-Serine. O-Phospho-L-serine + H2O <=> L-Serine + Orthophosphate (R00582, EC 3.1.3.3). Catalysed by phosphoserine phosphatase: UCRNP2_9819.

Reaction sequence 36
1. Chorismate <=> Prephenate (R01715, EC 5.4.99.5). Catalysed by chorismate mutase: UCRNP2_6356.
2. Prephenate <=> Phenylpyruvate. Prephenate <=> Phenylpyruvate + H2O + CO2 (R01373, EC 4.2.1.51). Catalysed by prephenate dehydratase: UCRNP2_9089.
3. Phenylpyruvate <=> L-Phenylalanine. L-Phenylalanine + 2-Oxoglutarate <=> Phenylpyruvate + L-Glutamate (R00694, EC 2.6.1.1, 2.6.1.5, 2.6.1.57, 2.6.1.9). Catalysed by histidinol-phosphate aminotransferase: UCRNP2_47; aromatic amino acid aminotransferase I / 2-aminoadipate transaminase: UCRNP2_4527, UCRNP2_8015; aspartate aminotransferase, cytoplasmic: UCRNP2_3596, UCRNP2_895, UCRNP2_926; aspartate aminotransferase, mitochondrial: UCRNP2_9151.

Reaction sequence 37
1. Dimethylallyl diphosphate + Isopentenyl diphosphate <=> Geranyl diphosphate. Dimethylallyl diphosphate + Isopentenyl diphosphate <=> Diphosphate + Geranyl diphosphate (R01658, EC 2.5.1.1). Catalysed by farnesyl diphosphate synthase: UCRNP2_1997, UCRNP2_22, UCRNP2_95; geranylgeranyl diphosphate synthase, type III: UCRNP2_2563, UCRNP2_6912.
2. Geranyl diphosphate + Isopentenyl diphosphate <=> trans,trans-Farnesyl diphosphate. Geranyl diphosphate + Isopentenyl diphosphate <=> Diphosphate + trans,trans-Farnesyl diphosphate (R02003, EC 2.5.1.10). Catalysed by farnesyl diphosphate synthase: UCRNP2_1997, UCRNP2_22, UCRNP2_95; geranylgeranyl diphosphate synthase, type III: UCRNP2_2563, UCRNP2_6912.
3. trans,trans-Farnesyl diphosphate + Isopentenyl diphosphate <=> Geranylgeranyl diphosphate. trans,trans-Farnesyl diphosphate + Isopentenyl diphosphate <=> Diphosphate + Geranylgeranyl diphosphate (R02061, EC 2.5.1.29). Catalysed by geranylgeranyl diphosphate synthase, type III: UCRNP2_2563, UCRNP2_6912.

Reaction sequence 38
1. L-Glutamate <=> L-Glutamyl 5-phosphate. ATP + L-Glutamate <=> ADP + L-Glutamyl 5-phosphate (R00239, EC 2.7.2.11). Catalysed by glutamate 5-kinase: UCRNP2_138.
2. L-Glutamyl 5-phosphate <=> L-Glutamate 5-semialdehyde. L-Glutamate 5-semialdehyde + Orthophosphate + NADP+ <=> L-Glutamyl 5-phosphate + NADPH + H+ (R03313, EC 1.2.1.41). Catalysed by glutamate-5-semialdehyde dehydrogenase: UCRNP2_3305.
3. L-Glutamate 5-semialdehyde <=> (S)-1-Pyrroline-5-carboxylate. L-Glutamate 5-semialdehyde <=> (S)-1-Pyrroline-5-carboxylate + H2O (R03314). Non-enzymatic.
4. (S)-1-Pyrroline-5-carboxylate <=> L-Proline. L-Proline + NADP+ <=> (S)-1-Pyrroline-5-carboxylate + NADPH + H+ (R01251, EC 1.5.1.2). Catalysed by pyrroline-5-carboxylate reductase: UCRNP2_6890, UCRNP2_9665.

Reaction sequence 39
1. Triacylglycerol <=> 1,2-Diacyl-sn-glycerol. Triacylglycerol + H2O <=> 1,2-Diacyl-sn-glycerol + Fatty acid (R02250, EC 3.1.1.3). Catalysed by triacylglycerol lipase: UCRNP2_3158; TAG lipase / steryl ester hydrolase / phospholipase A2 / LPA acyltransferase: UCRNP2_4349; TAG lipase / lysophosphatidylethanolamine acyltransferase: UCRNP2_6035; lipase ATG15: UCRNP2_591.
2. 1,2-Diacyl-sn-glycerol <=> 1-Acylglycerol. 1,2-Diacyl-sn-glycerol + H2O <=> 1-Acylglycerol + Fatty acid (R02687, EC 3.1.1.3). Catalysed by triacylglycerol lipase: UCRNP2_3158; TAG lipase / steryl ester hydrolase / phospholipase A2 / LPA acyltransferase: UCRNP2_4349; TAG lipase / lysophosphatidylethanolamine acyltransferase: UCRNP2_6035; lipase ATG15: UCRNP2_591.
3. 1-Acylglycerol <=> Glycerol. 1-Acylglycerol + H2O <=> Glycerol + Fatty acid (R01351, EC 3.1.1.23). Catalysed by acylglycerol lipase: UCRNP2_10280.

Reaction sequence 40
1. alpha-D-Glucose <=> alpha-D-Glucose 6-phosphate. Reaction R01786 (UCRNP2_10114, UCRNP2_4705, UCRNP2_5775), as in step 1 of reaction sequence 8.
2. alpha-D-Glucose 6-phosphate <=> D-Glucose 1-phosphate. D-Glucose 1-phosphate <=> alpha-D-Glucose 6-phosphate (R00959, EC 5.4.2.2). Catalysed by phosphoglucomutase: UCRNP2_4594, UCRNP2_7037.
3. D-Glucose 1-phosphate <=> UDP-glucose. UTP + D-Glucose 1-phosphate <=> Diphosphate + UDP-glucose (R00289, EC 2.7.7.9). Catalysed by UTP--glucose-1-phosphate uridylyltransferase: UCRNP2_4798.

Reaction sequence 41
1. Pectin <=> Pectate. Pectin + n H2O <=> n Methanol + Pectate (R02362, EC 3.1.1.11). Catalysed by pectinesterase: UCRNP2_10322, UCRNP2_4383, UCRNP2_439, UCRNP2_8893.
2. Pectate <=> Digalacturonate. Pectate + H2O <=> Digalacturonate + Pectate (R02360, EC 3.2.1.15). Catalysed by polygalacturonase: UCRNP2_4322, UCRNP2_5648, UCRNP2_8104.
3. Digalacturonate <=> D-Galacturonate. Digalacturonate + H2O <=> 2 D-Galacturonate (R07413, EC 3.2.1.67). Catalysed by galacturan 1,4-alpha-galacturonidase: UCRNP2_1832, UCRNP2_2891, UCRNP2_3809, UCRNP2_8371.

Reaction sequence 42
1. Phosphatidylethanolamine <=> Phosphatidyl-N-methylethanolamine. S-Adenosyl-L-methionine + Phosphatidylethanolamine <=> S-Adenosyl-L-homocysteine + Phosphatidyl-N-methylethanolamine (R02056, EC 2.1.1.17). Catalysed by phosphatidylethanolamine/phosphatidyl-N-methylethanolamine N-methyltransferase: UCRNP2_7201; phosphatidylethanolamine N-methyltransferase: UCRNP2_7066.
2. Phosphatidyl-N-methylethanolamine <=> Phosphatidyl-N-dimethylethanolamine. S-Adenosyl-L-methionine + Phosphatidyl-N-methylethanolamine <=> S-Adenosyl-L-homocysteine + Phosphatidyl-N-dimethylethanolamine (R03424, EC 2.1.1.71). Catalysed by phosphatidylethanolamine/phosphatidyl-N-methylethanolamine N-methyltransferase: UCRNP2_7201.
3. Phosphatidyl-N-dimethylethanolamine <=> Phosphatidylcholine. S-Adenosyl-L-methionine + Phosphatidyl-N-dimethylethanolamine <=> S-Adenosyl-L-homocysteine + Phosphatidylcholine (R01320, EC 2.1.1.71). Catalysed by phosphatidylethanolamine/phosphatidyl-N-methylethanolamine N-methyltransferase: UCRNP2_7201.

Reaction sequence 43
1. Ethanolamine <=> Ethanolamine phosphate. ATP + Ethanolamine <=> ADP + Ethanolamine phosphate (R01468, EC 2.7.1.82). Catalysed by ethanolamine kinase: UCRNP2_9598.
2. Ethanolamine phosphate <=> CDP-ethanolamine. CTP + Ethanolamine phosphate <=> Diphosphate + CDP-ethanolamine (R02038, EC 2.7.7.14). Catalysed by ethanolamine-phosphate cytidylyltransferase: UCRNP2_2484.
3. CDP-ethanolamine <=> Phosphatidylethanolamine. CDP-ethanolamine + 1,2-Diacyl-sn-glycerol <=> CMP + Phosphatidylethanolamine (R02057, EC 2.7.8.1). Catalysed by ethanolaminephosphotransferase: UCRNP2_1312, UCRNP2_9271.

Reaction sequence 44
1. Phosphatidate <=> CDP-diacylglycerol. CTP + Phosphatidate <=> Diphosphate + CDP-diacylglycerol (R01799, EC 2.7.7.41). Catalysed by phosphatidate cytidylyltransferase: UCRNP2_3387.
2. CDP-diacylglycerol <=> Phosphatidylserine. CDP-diacylglycerol + L-Serine <=> CMP + Phosphatidylserine (R01800, EC 2.7.8.8). Catalysed by CDP-diacylglycerol---serine O-phosphatidyltransferase: UCRNP2_10206.
3. Phosphatidylserine <=> Phosphatidylethanolamine. Phosphatidylserine <=> Phosphatidylethanolamine + CO2 (R02055, EC 4.1.1.65). Catalysed by phosphatidylserine decarboxylase: UCRNP2_10129, UCRNP2_3277, UCRNP2_6219.

Reaction sequence 45
1. Carbamoyl phosphate + L-Ornithine <=> L-Citrulline. Carbamoyl phosphate + L-Ornithine <=> Orthophosphate + L-Citrulline (R01398, EC 2.1.3.3). Catalysed by ornithine carbamoyltransferase: UCRNP2_3135.
2. L-Citrulline + L-Aspartate <=> N-(L-Arginino)succinate. ATP + L-Citrulline + L-Aspartate <=> AMP + Diphosphate + N-(L-Arginino)succinate (R01954, EC 6.3.4.5). Catalysed by argininosuccinate synthase: UCRNP2_1164.
3. N-(L-Arginino)succinate <=> L-Arginine + Fumarate. N-(L-Arginino)succinate <=> Fumarate + L-Arginine (R01086, EC 4.3.2.1). Catalysed by argininosuccinate lyase: UCRNP2_3138.

Reaction sequence 46 (genes listed for only part of it)
1. D-Glucose 1-phosphate <=> UDP-glucose. Reaction R00289 (UCRNP2_4798), as in step 3 of reaction sequence 40.
2. UDP-glucose <=> Amylose. UDP-glucose + Amylose <=> UDP + Amylose (R00292, EC 2.4.1.11). Catalysed by glycogen synthase: UCRNP2_6446; glycogenin: UCRNP2_6840.
3. From the substrate of step 1: D-Glucose 1-phosphate <=> ADP-glucose. Reaction R00948. No gene is listed for this step.
4. ADP-glucose <=> Amylose. Reaction R02421. No gene is listed for this step.
5. Amylose <=> Starch (R02110, EC 2.4.1.18). Catalysed by 1,4-alpha-glucan branching enzyme: UCRNP2_2206.

Reaction sequence 47
1. L-Histidine <=> Hercynine. L-Histidine + 3 S-Adenosyl-L-methionine + H+ <=> Hercynine + 3 S-Adenosyl-L-homocysteine (R01169, EC 2.1.1.44). Catalysed by L-histidine Nalpha-methyltransferase / hercynylcysteine S-oxide synthase: UCRNP2_8392.
2. Hercynine <=> S-(Hercyn-2-yl)-L-cysteine S-oxide. Hercynine + L-Cysteine + Oxygen <=> S-(Hercyn-2-yl)-L-cysteine S-oxide + H2O (R11014, EC 1.21.3.10). Catalysed by L-histidine Nalpha-methyltransferase / hercynylcysteine S-oxide synthase: UCRNP2_8392.
3. S-(Hercyn-2-yl)-L-cysteine S-oxide <=> Ergothioneine. S-(Hercyn-2-yl)-L-cysteine S-oxide + Reduced acceptor <=> Ergothioneine + Pyruvate + Ammonia + Acceptor (R11023, EC 4.4.1.36). Catalysed by hercynylcysteine S-oxide lyase: UCRNP2_4141.

Reaction sequence 48
1. D-Mannose <=> D-Mannose 6-phosphate. ATP + D-Mannose <=> ADP + D-Mannose 6-phosphate (R01326, EC 2.7.1.1). Catalysed by hexokinase: UCRNP2_10114, UCRNP2_4705, UCRNP2_5775.
2. D-Mannose 6-phosphate <=> D-Mannose 1-phosphate (R01818, EC 5.4.2.8). Catalysed by phosphomannomutase: UCRNP2_3926.
3. D-Mannose 1-phosphate <=> GDP-mannose. GTP + D-Mannose 1-phosphate <=> Diphosphate + GDP-mannose (R00885, EC 2.7.7.13). Catalysed by mannose-1-phosphate guanylyltransferase: UCRNP2_10265, UCRNP2_8790.

Reaction sequence 49
1. L-Arginine <=> L-Ornithine. L-Arginine + H2O <=> L-Ornithine + Urea (R00551, EC 3.5.3.1). Catalysed by arginase: UCRNP2_4261, UCRNP2_8288.
2. L-Ornithine <=> Putrescine. L-Ornithine <=> Putrescine + CO2 (R00670, EC 4.1.1.17). Catalysed by ornithine decarboxylase: UCRNP2_3882, UCRNP2_6650, UCRNP2_7566.

Reaction sequence 50
1. L-Serine + L-Homocysteine <=> L-Cystathionine. L-Serine + L-Homocysteine <=> L-Cystathionine + H2O (R01290, EC 4.2.1.22). Catalysed by cystathionine beta-synthase: UCRNP2_2039.
2. L-Cystathionine <=> L-Cysteine. L-Cystathionine + H2O <=> L-Cysteine + Ammonia + 2-Oxobutanoate (R01001, EC 4.4.1.1). Catalysed by cystathionine gamma-lyase: UCRNP2_4507.

Reaction sequence 51
1. L-Glutamate <=> gamma-L-Glutamyl-L-cysteine. ATP + L-Glutamate + L-Cysteine <=> ADP + Orthophosphate + gamma-L-Glutamyl-L-cysteine (R00894, EC 6.3.2.2). Catalysed by glutamate---cysteine ligase catalytic subunit: UCRNP2_3268; glutamate---cysteine ligase regulatory subunit: UCRNP2_2819.
2. gamma-L-Glutamyl-L-cysteine <=> Glutathione. ATP + gamma-L-Glutamyl-L-cysteine + Glycine <=> ADP + Orthophosphate + Glutathione (R00497, EC 6.3.2.3). Catalysed by glutathione synthase: UCRNP2_5518.

Reaction sequence 52
1. Sphingosine <=> Sphingosine 1-phosphate. Sphingosine + ATP <=> Sphingosine 1-phosphate + ADP (R01926, EC 2.7.1.91). Catalysed by sphingosine kinase: UCRNP2_2270.
2. Sphingosine 1-phosphate <=> Ethanolamine phosphate. Sphingosine 1-phosphate <=> Ethanolamine phosphate + Hexadecenal (R06516, EC 4.1.2.27). Catalysed by sphinganine-1-phosphate aldolase: UCRNP2_8200.

Reaction sequence 53
1. Starch <=> D-Glucose 1-phosphate. Starch + Orthophosphate <=> Amylose + D-Glucose 1-phosphate (R02111, EC 2.4.1.1). Catalysed by glycogen phosphorylase: UCRNP2_3420; glycogen debranching enzyme: UCRNP2_3942.
2. D-Glucose 1-phosphate <=> D-Glucose 6-phosphate (R08639, EC 5.4.2.2). Catalysed by phosphoglucomutase: UCRNP2_4594, UCRNP2_7037.

Reaction sequence 54
1. Octanoyl-[acp] <=> [Glycine cleavage system H]-N6-octanoyl-L-lysine. Octanoyl-[acp] + Glycine cleavage system H <=> [Glycine cleavage system H]-N6-octanoyl-L-lysine + Acyl-carrier protein (R12428, EC 2.3.1.181). Catalysed by lipoyl(octanoyl) transferase 2: UCRNP2_9238.
2. [Glycine cleavage system H]-N6-octanoyl-L-lysine <=> Dihydrolipoylprotein. [Glycine cleavage system H]-N6-octanoyl-L-lysine + [Fe-S] cluster scaffold protein carrying a [4Fe-4S]2+ cluster + 2 S-Adenosyl-L-methionine + 2 Reduced [2Fe-2S] ferredoxin + 8 H+ <=> Dihydrolipoylprotein + [Fe-S] cluster scaffold protein + 2 Hydrogen sulfide + 4 Fe2+ + 2 L-Methionine + 2 5'-Deoxyadenosine + 2 Oxidized [2Fe-2S] ferredoxin (R12424, EC 2.8.1.8). Catalysed by lipoyl synthase: UCRNP2_419.

Reaction sequence 55
1. L-Ornithine <=> N5-Hydroxy-L-ornithine. L-Ornithine + NADPH + H+ + Oxygen <=> N5-Hydroxy-L-ornithine + NADP+ + H2O (R10789, EC 1.14.13.195, 1.14.13.196). Catalysed by L-ornithine N5-monooxygenase: UCRNP2_4593.
2. N5-Hydroxy-L-ornithine <=> N5-Acetyl-N5-hydroxy-L-ornithine. N5-Hydroxy-L-ornithine + Acetyl-CoA <=> N5-Acetyl-N5-hydroxy-L-ornithine + CoA (R13749, EC 2.3.1.-). Catalysed by N5-hydroxyornithine acetyltransferase: UCRNP2_3068.
3. N5-Acetyl-N5-hydroxy-L-ornithine <=> Ferricrocin. 3 N5-Acetyl-N5-hydroxy-L-ornithine + 2 Glycine + L-Serine <=> Ferricrocin (R13750). Catalysed by ferricrocin synthase: UCRNP2_2884, UCRNP2_4590.

Reaction sequence 56 (genes listed for only part of it)
1. Palmitoyl-CoA <=> trans-Hexadec-2-enoyl-CoA. Palmitoyl-CoA + FAD <=> trans-Hexadec-2-enoyl-CoA + FADH2 (R01279, EC 1.3.3.6, 1.3.8.7). Catalysed by acyl-CoA oxidase: UCRNP2_7284, UCRNP2_8624; acyl-CoA dehydrogenase: UCRNP2_2504.
2. trans-Hexadec-2-enoyl-CoA <=> (S)-3-Hydroxyhexadecanoyl-CoA. (S)-3-Hydroxyhexadecanoyl-CoA <=> trans-Hexadec-2-enoyl-CoA + H2O (R04738, EC 4.2.1.17). Catalysed by enoyl-CoA hydratase: UCRNP2_3213, UCRNP2_4123.
3. (S)-3-Hydroxyhexadecanoyl-CoA <=> 3-Oxopalmitoyl-CoA. Reaction R04737. No gene is listed for this step.
4. 3-Oxopalmitoyl-CoA <=> Tetradecanoyl-CoA + Acetyl-CoA. Tetradecanoyl-CoA + Acetyl-CoA <=> CoA + 3-Oxopalmitoyl-CoA (R03991, EC 2.3.1.16). Catalysed by acetyl-CoA acyltransferase 1: UCRNP2_3074, UCRNP2_3372, UCRNP2_3429.
5. Tetradecanoyl-CoA <=> trans-Tetradec-2-enoyl-CoA. Tetradecanoyl-CoA + FAD <=> trans-Tetradec-2-enoyl-CoA + FADH2 (R03990, EC 1.3.3.6, 1.3.8.7). Catalysed by acyl-CoA oxidase: UCRNP2_7284, UCRNP2_8624; acyl-CoA dehydrogenase: UCRNP2_2504.
6. trans-Tetradec-2-enoyl-CoA <=> (S)-3-Hydroxytetradecanoyl-CoA. (S)-3-Hydroxytetradecanoyl-CoA <=> trans-Tetradec-2-enoyl-CoA + H2O (R04740, EC 4.2.1.17). Catalysed by enoyl-CoA hydratase: UCRNP2_3213, UCRNP2_4123.
7. (S)-3-Hydroxytetradecanoyl-CoA <=> 3-Oxotetradecanoyl-CoA. Reaction R04739. No gene is listed for this step.
8. 3-Oxotetradecanoyl-CoA <=> Lauroyl-CoA + Acetyl-CoA. Lauroyl-CoA + Acetyl-CoA <=> CoA + 3-Oxotetradecanoyl-CoA (R03858, EC 2.3.1.16). Catalysed by acetyl-CoA acyltransferase 1: UCRNP2_3074, UCRNP2_3372, UCRNP2_3429.
9. Lauroyl-CoA <=> 2-trans-Dodecenoyl-CoA. Lauroyl-CoA + FAD <=> 2-trans-Dodecenoyl-CoA + FADH2 (R03857, EC 1.3.3.6, 1.3.8.7). Catalysed by acyl-CoA oxidase: UCRNP2_7284, UCRNP2_8624; acyl-CoA dehydrogenase: UCRNP2_2504.
10. 2-trans-Dodecenoyl-CoA <=> (S)-3-Hydroxydodecanoyl-CoA. (S)-3-Hydroxydodecanoyl-CoA <=> 2-trans-Dodecenoyl-CoA + H2O (R04170, EC 4.2.1.17). Catalysed by enoyl-CoA hydratase: UCRNP2_3213, UCRNP2_4123.
11. (S)-3-Hydroxydodecanoyl-CoA <=> 3-Oxododecanoyl-CoA. Reaction R04741. No gene is listed for this step.
12. 3-Oxododecanoyl-CoA <=> Decanoyl-CoA + Acetyl-CoA. Decanoyl-CoA + Acetyl-CoA <=> CoA + 3-Oxododecanoyl-CoA (R04742, EC 2.3.1.16). Catalysed by acetyl-CoA acyltransferase 1: UCRNP2_3074, UCRNP2_3372, UCRNP2_3429.
13. Decanoyl-CoA <=> trans-Dec-2-enoyl-CoA. Decanoyl-CoA + FAD <=> trans-Dec-2-enoyl-CoA + FADH2 (R04754, EC 1.3.3.6, 1.3.8.7). Catalysed by acyl-CoA oxidase: UCRNP2_7284, UCRNP2_8624; acyl-CoA dehydrogenase: UCRNP2_2504.
14. trans-Dec-2-enoyl-CoA <=> (S)-Hydroxydecanoyl-CoA. (S)-Hydroxydecanoyl-CoA <=> trans-Dec-2-enoyl-CoA + H2O (R04744, EC 4.2.1.17). Catalysed by enoyl-CoA hydratase: UCRNP2_3213, UCRNP2_4123.
15. (S)-Hydroxydecanoyl-CoA <=> 3-Oxodecanoyl-CoA. Reaction R04743. No gene is listed for this step.
16. 3-Oxodecanoyl-CoA <=> Octanoyl-CoA + Acetyl-CoA. Octanoyl-CoA + Acetyl-CoA <=> CoA + 3-Oxodecanoyl-CoA (R03778, EC 2.3.1.16). Catalysed by acetyl-CoA acyltransferase 1: UCRNP2_3074, UCRNP2_3372, UCRNP2_3429.
17. Octanoyl-CoA <=> trans-Oct-2-enoyl-CoA. Octanoyl-CoA + FAD <=> trans-Oct-2-enoyl-CoA + FADH2 (R03777, EC 1.3.3.6, 1.3.8.7). Catalysed by acyl-CoA oxidase: UCRNP2_7284, UCRNP2_8624; acyl-CoA dehydrogenase: UCRNP2_2504.
18. trans-Oct-2-enoyl-CoA <=> (S)-3-Hydroxyoctanoyl-CoA. (S)-3-Hydroxyoctanoyl-CoA <=> trans-Oct-2-enoyl-CoA + H2O (R04746, EC 4.2.1.17). Catalysed by enoyl-CoA hydratase: UCRNP2_3213, UCRNP2_4123.
19. (S)-3-Hydroxyoctanoyl-CoA <=> 3-Oxooctanoyl-CoA. Reaction R04745. No gene is listed for this step.
20. 3-Oxooctanoyl-CoA <=> Hexanoyl-CoA + Acetyl-CoA. Hexanoyl-CoA + Acetyl-CoA <=> CoA + 3-Oxooctanoyl-CoA (R04747, EC 2.3.1.16). Catalysed by acetyl-CoA acyltransferase 1: UCRNP2_3074, UCRNP2_3372, UCRNP2_3429.
21. Hexanoyl-CoA <=> trans-Hex-2-enoyl-CoA. Hexanoyl-CoA + FAD <=> trans-Hex-2-enoyl-CoA + FADH2 (R04751, EC 1.3.3.6, 1.3.8.7). Catalysed by acyl-CoA oxidase: UCRNP2_7284, UCRNP2_8624; acyl-CoA dehydrogenase: UCRNP2_2504.
22. trans-Hex-2-enoyl-CoA <=> (S)-Hydroxyhexanoyl-CoA. (S)-Hydroxyhexanoyl-CoA <=> trans-Hex-2-enoyl-CoA + H2O (R04749, EC 4.2.1.17). Catalysed by enoyl-CoA hydratase: UCRNP2_3213, UCRNP2_4123.
23. (S)-Hydroxyhexanoyl-CoA <=> 3-Oxohexanoyl-CoA. Reaction R04748. No gene is listed for this step.
24. 3-Oxohexanoyl-CoA <=> Butanoyl-CoA + Acetyl-CoA. Acetyl-CoA + Butanoyl-CoA <=> CoA + 3-Oxohexanoyl-CoA (R01177, EC 2.3.1.16, 2.3.1.9). Catalysed by acetyl-CoA C-acetyltransferase: UCRNP2_19, UCRNP2_76, UCRNP2_9563; acetyl-CoA acyltransferase 1: UCRNP2_3074, UCRNP2_3372, UCRNP2_3429.
25. Butanoyl-CoA <=> Crotonoyl-CoA. Butanoyl-CoA + FAD <=> FADH2 + Crotonoyl-CoA (R01175, EC 1.3.3.6, 1.3.8.7). Catalysed by acyl-CoA oxidase: UCRNP2_7284, UCRNP2_8624; acyl-CoA dehydrogenase: UCRNP2_2504.
26. Crotonoyl-CoA <=> (S)-3-Hydroxybutanoyl-CoA. (S)-3-Hydroxybutanoyl-CoA <=> Crotonoyl-CoA + H2O (R03026, EC 4.2.1.17). Catalysed by enoyl-CoA hydratase: UCRNP2_3213, UCRNP2_4123.
27. (S)-3-Hydroxybutanoyl-CoA <=> Acetoacetyl-CoA. Reaction R01975. No gene is listed for this step.
28. Acetoacetyl-CoA <=> Acetyl-CoA. Reaction R00238 (UCRNP2_19, UCRNP2_76, UCRNP2_9563, UCRNP2_3074, UCRNP2_3372, UCRNP2_3429), as in step 1 of reaction sequence 14.

Reaction sequence 57 (genes listed for only part of it)
1. trans,trans-Farnesyl diphosphate <=> Presqualene diphosphate. 2 trans,trans-Farnesyl diphosphate <=> Diphosphate + Presqualene diphosphate (R00702, EC 2.5.1.21). Catalysed by farnesyl-diphosphate farnesyltransferase: UCRNP2_1856.
2. Presqualene diphosphate <=> Squalene. Presqualene diphosphate + NADPH + H+ <=> Diphosphate + Squalene + NADP+ (R02872, EC 2.5.1.21). Catalysed by farnesyl-diphosphate farnesyltransferase: UCRNP2_1856.
3. Squalene <=> (S)-2,3-Epoxysqualene. Reaction R02874. No gene is listed for this step.
4. (S)-2,3-Epoxysqualene <=> Lanosterol (R03199, EC 5.4.99.7). Catalysed by lanosterol synthase: UCRNP2_3498.
5. Lanosterol <=> 4,4-Dimethyl-5alpha-cholesta-8,14,24-trien-3beta-ol. Lanosterol + 3 [Reduced NADPH---hemoprotein reductase] + 3 Oxygen <=> 4,4-Dimethyl-5alpha-cholesta-8,14,24-trien-3beta-ol + Formate + 3 [Oxidized NADPH---hemoprotein reductase] + 4 H2O (R05640, EC 1.14.14.154). Catalysed by sterol 14alpha-demethylase: UCRNP2_2683, UCRNP2_9069.
6. 4,4-Dimethyl-5alpha-cholesta-8,14,24-trien-3beta-ol <=> 14-Demethyllanosterol. 14-Demethyllanosterol + NADP+ <=> 4,4-Dimethyl-5alpha-cholesta-8,14,24-trien-3beta-ol + NADPH + H+ (R05639, EC 1.3.1.70). Catalysed by Delta14-sterol reductase: UCRNP2_481, UCRNP2_4939.
7. 14-Demethyllanosterol <=> 4alpha-Methylzymosterol-4-carboxylate. 14-Demethyllanosterol + 6 Ferrocytochrome b5 + 3 Oxygen + 6 H+ <=> 4alpha-Methylzymosterol-4-carboxylate + 6 Ferricytochrome b5 + 4 H2O (R07509, EC 1.14.18.9). Catalysed by methylsterol monooxygenase: UCRNP2_6043.
8. 4alpha-Methylzymosterol-4-carboxylate <=> 3-Keto-4-methylzymosterol. 4alpha-Methylzymosterol-4-carboxylate + NADP+ <=> 3-Keto-4-methylzymosterol + NADPH + H+ + CO2 (R07494, EC 1.1.1.170). Catalysed by sterol-4alpha-carboxylate 3-dehydrogenase (decarboxylating): UCRNP2_2416.
9. 3-Keto-4-methylzymosterol <=> 4alpha-Methylzymosterol. 3-Keto-4-methylzymosterol + NADPH + H+ <=> 4alpha-Methylzymosterol + NADP+ (R07495, EC 1.1.1.270). Catalysed by 3-keto steroid reductase: UCRNP2_3103.
10. 4alpha-Methylzymosterol <=> 4alpha-Carboxy-5alpha-cholesta-8,24-dien-3beta-ol. 4alpha-Methylzymosterol + 6 Ferrocytochrome b5 + 3 Oxygen + 6 H+ <=> 4alpha-Carboxy-5alpha-cholesta-8,24-dien-3beta-ol + 6 Ferricytochrome b5 + 4 H2O (R12403, EC 1.14.18.9). Catalysed by methylsterol monooxygenase: UCRNP2_6043.
11. 4alpha-Carboxy-5alpha-cholesta-8,24-dien-3beta-ol <=> Zymosterone. 4alpha-Carboxy-5alpha-cholesta-8,24-dien-3beta-ol + NADP+ <=> Zymosterone + NADPH + H+ + CO2 (R12404, EC 1.1.1.170). Catalysed by sterol-4alpha-carboxylate 3-dehydrogenase (decarboxylating): UCRNP2_2416.
12. Zymosterone <=> Zymosterol. Zymosterone + NADPH + H+ <=> Zymosterol + NADP+ (R12405, EC 1.1.1.270). Catalysed by 3-keto steroid reductase: UCRNP2_3103.
13. Zymosterol <=> Fecosterol. S-Adenosyl-L-methionine + Zymosterol <=> S-Adenosyl-L-homocysteine + Fecosterol (R04427, EC 2.1.1.41). Catalysed by sterol 24-C-methyltransferase: UCRNP2_1782, UCRNP2_3336.
14. Fecosterol <=> Episterol (R07497). Catalysed by C-8 sterol isomerase: UCRNP2_7425.
15. Episterol <=> 5-Dehydroepisterol. Episterol + 2 Ferrocytochrome b5 + Oxygen + 2 H+ <=> 5-Dehydroepisterol + 2 Ferricytochrome b5 + 2 H2O (R07491, EC 1.14.19.20). Catalysed by Delta7-sterol 5-desaturase: UCRNP2_7814, UCRNP2_8453.
16. 5-Dehydroepisterol <=> Ergosta-5,7,22,24(28)-tetraen-3beta-ol. 5-Dehydroepisterol + NADPH + H+ + Oxygen <=> Ergosta-5,7,22,24(28)-tetraen-3beta-ol + NADP+ + 2 H2O (R07506, EC 1.14.19.41). Catalysed by sterol 22-desaturase: UCRNP2_2755.
17. Ergosta-5,7,22,24(28)-tetraen-3beta-ol <=> Ergosterol. Ergosterol + NADP+ <=> Ergosta-5,7,22,24(28)-tetraen-3beta-ol + NADPH + H+ (R05641, EC 1.3.1.71). Catalysed by Delta24(24(1))-sterol reductase: UCRNP2_1275.
18. Ergosterol <=> Vitamin D2. Ergosterol + hn <=> Vitamin D2 (R03677). Non-enzymatic.

Reaction sequence 58 (genes listed for only part of it)
1. trans,trans-Farnesyl diphosphate <=> Presqualene diphosphate. Reaction R00702 (UCRNP2_1856), as in step 1 of reaction sequence 57.
2. Presqualene diphosphate <=> Squalene. Reaction R02872 (UCRNP2_1856), as in step 2 of reaction sequence 57.
3. Squalene <=> (S)-2,3-Epoxysqualene. Reaction R02874. No gene is listed for this step.
4. (S)-2,3-Epoxysqualene <=> Lanosterol. Reaction R03199 (UCRNP2_3498), as in step 4 of reaction sequence 57.
5. Lanosterol <=> 4,4-Dimethyl-5alpha-cholesta-8,14,24-trien-3beta-ol. Reaction R05640 (UCRNP2_2683, UCRNP2_9069), as in step 5 of reaction sequence 57.
6. 4,4-Dimethyl-5alpha-cholesta-8,14,24-trien-3beta-ol <=> 14-Demethyllanosterol. Reaction R05639 (UCRNP2_481, UCRNP2_4939), as in step 6 of reaction sequence 57.
7. 14-Demethyllanosterol <=> 4alpha-Methylzymosterol-4-carboxylate. Reaction R07509 (UCRNP2_6043), as in step 7 of reaction sequence 57.
8. 4alpha-Methylzymosterol-4-carboxylate <=> 3-Keto-4-methylzymosterol. Reaction R07494 (UCRNP2_2416), as in step 8 of reaction sequence 57.
9. 3-Keto-4-methylzymosterol <=> 4alpha-Methylzymosterol. Reaction R07495 (UCRNP2_3103), as in step 9 of reaction sequence 57.
10. 4alpha-Methylzymosterol <=> 4alpha-Carboxy-5alpha-cholesta-8,24-dien-3beta-ol. Reaction R12403 (UCRNP2_6043), as in step 10 of reaction sequence 57.
11. 4alpha-Carboxy-5alpha-cholesta-8,24-dien-3beta-ol <=> Zymosterone. Reaction R12404 (UCRNP2_2416), as in step 11 of reaction sequence 57.
12. Zymosterone <=> Zymosterol. Reaction R12405 (UCRNP2_3103), as in step 12 of reaction sequence 57.
13. Zymosterol <=> 5alpha-Cholest-8-en-3beta-ol. Zymosterol + NADPH + H+ <=> 5alpha-Cholest-8-en-3beta-ol + NADP+ (R07498, EC 1.3.1.72). Catalysed by Delta24-sterol reductase: UCRNP2_9289.
14. 5alpha-Cholest-8-en-3beta-ol <=> Lathosterol. Lathosterol <=> 5alpha-Cholest-8-en-3beta-ol (R03353, EC 5.3.3.5). Catalysed by cholestenol Delta-isomerase: UCRNP2_8512.
15. Lathosterol <=> 7-Dehydrocholesterol. Lathosterol + 2 Ferrocytochrome b5 + Oxygen + 2 H+ <=> 7-Dehydrocholesterol + 2 Ferricytochrome b5 + 2 H2O (R07215, EC 1.14.19.20). Catalysed by Delta7-sterol 5-desaturase: UCRNP2_7814, UCRNP2_8453.
16. 7-Dehydrocholesterol <=> Cholesterol. Cholesterol + NAD+ <=> 7-Dehydrocholesterol + NADH + H+ (R01451, EC 1.3.1.21). Catalysed by 7-dehydrocholesterol reductase: UCRNP2_6695. Alternatively: Cholesterol + NADP+ <=> 7-Dehydrocholesterol + NADPH + H+ (R01456, EC 1.3.1.21). Catalysed by 7-dehydrocholesterol reductase: UCRNP2_6695.

Reaction sequence 59
1. GTP <=> Formamidopyrimidine nucleoside triphosphate. GTP + H2O <=> Formamidopyrimidine nucleoside triphosphate (R00428, EC 3.5.4.16). Catalysed by GTP cyclohydrolase IA: UCRNP2_6435.

The pathway described above: Metabolic pathways - Neofusicoccum parvum
KEGG pathway npa01100
